Cardiolipin Biosynthesis CL(13:0/a-13:0/a-15:0/16:0) (SMP0196218)

Organism: Homo sapiens
Category: Metabolic

Description
Cardiolipin (CL) is an important component of the inner mitochondrial membrane where it constitutes about 20% of the total lipid composition. It is essential for the optimal function of numerous enzymes that are involved in mitochondrial energy metabolism (Wikipedia). Cardiolipin biosynthesis occurs mainly in the mitochondria, but there also exists an alternative synthesis route for CDP-diacylglycerol that takes place in the endoplasmic reticulum. This second route may supplement this pathway. All membrane-localized enzymes are coloured dark green in the image. First, dihydroxyacetone phosphate (or glycerone phosphate) from glycolysis is used by the cytosolic enzyme glycerol-3-phosphate dehydrogenase [NAD(+)] to synthesize sn-glycerol 3-phosphate. Second, the mitochondrial outer membrane enzyme glycerol-3-phosphate acyltransferase esterifies an acyl-group to the sn-1 position of sn-glycerol 3-phosphate to form 1-acyl-sn-glycerol 3-phosphate (lysophosphatidic acid or LPA). Third, the enzyme 1-acyl-sn-glycerol-3-phosphate acyltransferase converts LPA into phosphatidic acid (PA or 1,2-diacyl-sn-glycerol 3-phosphate) by esterifying an acyl-group to the sn-2 position of the glycerol backbone. PA is then transferred to the inner mitochondrial membrane to continue cardiolipin synthesis. Fourth, magnesium-dependent phosphatidate cytidylyltransferase catalyzes the conversion of PA into CDP-diacylglycerol. Fifth, CDP-diacylglycerol--glycerol-3-phosphate 3-phosphatidyltransferase synthesizes phosphatidylglycerophosphate (PGP). Sixth, phosphatidylglycerophosphatase and protein-tyrosine phosphatase dephosphorylates PGP to form phosphatidylglycerol (PG). Last, cardiolipin synthase catalyzes the synthesis of cardiolipin by transferring a phosphatidyl group from a second CDP-diacylglycerol to PG. It requires a divalent metal cation cofactor.

Proteins
Glycerol-3-phosphate dehydrogenase [NAD(+)], cytoplasmic (GPD1, P21695); 1-Acyl-sn-glycerol-3-phosphate acyltransferase epsilon (AGPAT5, Q9NUQ2); Phosphatidate cytidylyltransferase 2 (CDS2, O95674); CDP-diacylglycerol--glycerol-3-phosphate 3-phosphatidyltransferase, mitochondrial (PGS1, Q32NB8); Phosphatidylglycerophosphatase and protein-tyrosine phosphatase 1 (PTPMT1, Q8WUK0); Cardiolipin synthase (CRLS1, Q9UJA2); Glycerol-3-phosphate acyltransferase

Genes in the diagram
GPAM

Metabolites
Anteisotridecanoyl-CoA; Coenzyme A; Cytidine monophosphate; Cytidine triphosphate; Dihydroxyacetone phosphate; Glycerol 3-phosphate; Hydrogen Ion; NAD; NADH; PG(16:0/16:0); Phosphate; Pyrophosphate; Tridecanoyl-CoA; Water

Reactions among these elements
1. Dihydroxyacetone phosphate + NADH => Glycerol 3-phosphate + NAD; catalysed by Glycerol-3-phosphate dehydrogenase [NAD(+)], cytoplasmic (GPD1)

References
PMID 16678169, PMID 21173190, PMID 22409430, PMID 18238778, PMID 16460752, PMID 24549054, PMID 7772607, PMID 14702039, PMID 17974005